One subsystem of Lactobacillus shenzhenensis LY-73 (Tjmoutinho/Lactobacillus), a genome-scale metabolic model of Schleiferilactobacillus shenzhenensis: 3 reactions and 5 genes.
The model file names no subsystems; reactions are grouped by the subsystem or pathway that their identifiers have in BiGG, VMH, KEGG or MetaCyc, so a group may be only a fragment of its pathway.

1. glycerol:NAD+ 2-oxidoreductase, EC 1.1.1.6
   NAD + Glycerol ⇌ NADH + H+ + Glycerone  (cytosol)
   Genes: 1231336_._3_._peg_._1880 or 1231336_._3_._peg_._1880

2. ATP:glycerol 3-phosphotransferase, EC 2.7.1.30
   ATP + Glycerol ⇌ ADP + H+ + Glycerol-3-phosphate  (cytosol)
   Genes: 1231336_._3_._peg_._721

3. Glycerol:NAD+ oxidoreductase, EC 1.1.1.-, 1.1.1.1, 1.1.1.21
   NAD + Glycerol ⇌ NADH + H+ + D-Glyceraldehyde  (cytosol)
   Genes: 1231336_._3_._peg_._1134 or 1231336_._3_._peg_._1400 or 1231336_._3_._peg_._2814

Genes: 1231336_._3_._peg_._1880, 1231336_._3_._peg_._721, 1231336_._3_._peg_._1134, 1231336_._3_._peg_._1400, 1231336_._3_._peg_._2814

Subsystem: Glycerolipid metabolism